Lysine biosynthesis in an organism or community that the file does not name
Subsystem of SRR9222089.asm1 (Gibbons-Lab/2021_microbiome_course_data), a genome-scale metabolic model of an organism or community that the file does not name. It holds 6 reactions and 4 genes.
The model file names no subsystems; reactions are grouped by the subsystem or pathway that their identifiers have in BiGG, VMH, KEGG or MetaCyc, so a group may be only a fragment of its pathway.

1. Dihydrodipicolinate reductase (NADH) reversible (DHDPRx_r), EC 1.3.1.26
   2,3-Dihydrodipicolinate + H+ + NADH → NAD+ + 2,3,4,5-Tetrahydrodipicolinate  (cytosol)
   Genes: k141_269_4

2. L-2,3,4,5-tetrahydrodipicolinate N2-acetyltransferase (THPAT), EC 2.3.1.-, 2.3.1.89
   Acetyl-CoA + H2O + 2,3,4,5-Tetrahydrodipicolinate ⇌ CoA + N-Acetyl-L-2-amino-6-oxopimelate  (cytosol)
   Genes: k141_393_2

3. E N-acetyl-L,L-diaminopimelate aminotransferase (ADAPAT), EC 2.6.1.-
   L-Glutamate + N-Acetyl-L-2-amino-6-oxopimelate ⇌ 2-Oxoglutarate + N6-Acetyl-LL-2,6-diaminoheptanedioate  (cytosol)
   Genes: k141_393_40

4. AACT
   Acetyl-CoA + 2-Oxoglutarate + H2O + 2 H+ ⇌ CoA + 2 Hydroxybutane 1 2 4 tricarboxylate C7H7O7  (cytosol)
   Genes: k141_578_106

5. HCITI
   2 Hydroxybutane 1 2 4 tricarboxylate C7H7O7 ⇌ Homoisocitrate C7H7O7  (cytosol)

6. HICITD
   Homoisocitrate C7H7O7 + NAD+ ⇌ 2 Oxoadipate + CO2 + 3 H+ + NADH  (cytosol)
   Genes: k141_578_106